One subsystem of Lahtvee2016 - Automatically generated model for S. cerevisiae - osmo600_1 (BioModels MODEL1511100015), a genome-scale metabolic model of Saccharomyces cerevisiae: 8 reactions.

1. Alcohol dehydrogenase 1, EC 1.1.1.1
   NAD(+) + ethanol <=> NADH + acetaldehyde  (cytosol)

2. Pyruvate decarboxylase isozyme 1, EC 4.1.1.1
   pyruvate => acetaldehyde + CO2  (cytosol)

3. Alcohol dehydrogenase 3, mitochondrial, EC 1.1.1.1
   NAD(+) + ethanol <=> NADH + acetaldehyde  (mitochondria)

4. D-lactate dehydrogenase [cytochrome] 1, mitochondrial, EC 1.1.2.4
   (R)-lactate + 2 ferricytochrome c => pyruvate + 2 ferrocytochrome c  (mitochondria)

5. Dihydrolipoyl dehydrogenase, mitochondrial, EC 1.8.1.4
   NAD(+) + dihydrolipoamide => NADH + lipoamide  (mitochondria)

6. Homocitrate synthase, cytosolic isozyme, EC 2.3.3.14
   acetyl-CoA + 2-oxoglutarate + H2O => CoA + homocitrate  (mitochondria)

7. Acetyl-CoA hydrolase, EC 3.1.2.1
   acetyl-CoA + H2O => CoA + acetate  (cytosol)

8. Acetyl-coenzyme A synthetase 1, EC 6.2.1.1
   ATP + CoA + acetate => AMP + acetyl-CoA + diphosphate  (cytosol)

Subsystem: Pyruvate metabolism